Transport in an organism or community that the file does not name (part 2 of 2)
Subsystem of SRR9220645.asm1 (Gibbons-Lab/2021_microbiome_course_data), a genome-scale metabolic model of an organism or community that the file does not name. It holds 210 reactions and 200 genes.
The model file names no subsystems; reactions are grouped by the subsystem or pathway that their identifiers have in BiGG, VMH, KEGG or MetaCyc, so a group may be only a fragment of its pathway.

109. Hydroxymethl pyrimidine phosphate ABC transport (HMPPtr)
   4-Amino-5-hydroxymethyl-2-methylpyrimidine [extracellular space] + ATP [cytosol] + H2O [cytosol] => 4-Amino-5-hydroxymethyl-2-methylpyrimidine [cytosol] + ADP [cytosol] + H+ [cytosol] + Phosphate [cytosol]
   Genes: k141_196_22 or (k141_196_22 and k141_196_23)

110. Hydroquinone transport inout via proton symport (HQNt6)
   H+ [extracellular space] + Hydroquinone [extracellular space] <=> H+ [cytosol] + Hydroquinone [cytosol]
   MetaNetX MNXR100703

111. Indoleacetaldehyde transport  extracellular (ID3ACALDt)
   Indole 3 acetaldehyde [cytosol] <=> Indole 3 acetaldehyde [extracellular space]
   MetaNetX MNXR100791

112. L-isoleucine transport via ABC system (ILEabc)
   ATP [cytosol] + H2O [cytosol] + L-Isoleucine [extracellular space] => ADP [cytosol] + H+ [cytosol] + L-Isoleucine [cytosol] + Phosphate [cytosol]
   Genes: k141_136_34 or k141_136_35 or k141_202_16 or k141_209_23 or k141_209_24 or (k141_137_4 and k141_137_5 and k141_137_6 and k141_137_7)
   Rhea 29819, 29820; MetaNetX MNXR100821

113. L isoleucine reversible transport via proton symport (ILEt2r)
   H+ [extracellular space] + L-Isoleucine [extracellular space] => H+ [cytosol] + L-Isoleucine [cytosol]
   Genes: k141_78_17
   MetaNetX MNXR100822

114. Myo-Inositol transport (transport mechanism unknown - evidence from biolog data) (INOST_Et)
   Myo-Inositol [extracellular space] <=> Myo-Inositol [cytosol]

115. Inositol transport in via ABC transport (INSTabc)
   ATP [cytosol] + H2O [cytosol] + Myo-Inositol [extracellular space] => ADP [cytosol] + H+ [cytosol] + Myo-Inositol [cytosol] + Phosphate [cytosol]
   Genes: k141_122_1 and k141_128_43
   MetaNetX MNXR100846

116. Inosine transport in via proton symport (INSt2)
   H+ [extracellular space] + Inosine [extracellular space] => H+ [cytosol] + Inosine [cytosol]
   Genes: k141_128_32
   Rhea 29963, 29964; MetaNetX MNXR100850

117. Potassium ABC transporter (Kabc), EC 3.6.3.10, 3.6.3.12
   ATP [cytosol] + H2O [cytosol] + Potassium [extracellular space] => ADP [cytosol] + H+ [cytosol] + Potassium [cytosol] + Phosphate [cytosol]
   Genes: k141_127_102
   Rhea 16777, 16778; MetaNetX MNXR100657

118. Potassium transport via uniport (facilitated diffusion) (Kt1)
   Potassium [extracellular space] <=> Potassium [cytosol]
   Genes: k141_142_2 or k141_2_7
   Rhea 29463, 29464; MetaNetX MNXR100950

119. Lactose transport via ABC system (import) (LCTSabc)
   ATP [cytosol] + H2O [cytosol] + Lactose [extracellular space] => ADP [cytosol] + H+ [cytosol] + Lactose [cytosol] + Phosphate [cytosol]
   Genes: k141_210_44 or k141_30_8 or k141_30_9
   MetaNetX MNXR101024

120. Cysteate transport via ABC system (LCYSTabc)
   L-Cysteate [extracellular space] + ATP [cytosol] + H2O [cytosol] => L-Cysteate [cytosol] + ADP [cytosol] + H+ [cytosol] + Phosphate [cytosol]
   Genes: k141_127_13
   MetaNetX MNXR101033

121. L-leucine transport via ABC system (LEUabc)
   ATP [cytosol] + H2O [cytosol] + L-Leucine [extracellular space] => ADP [cytosol] + H+ [cytosol] + L-Leucine [cytosol] + Phosphate [cytosol]
   Genes: k141_136_34 or k141_136_35 or k141_202_16 or k141_209_23 or k141_209_24 or (k141_137_4 and k141_137_5 and k141_137_6 and k141_137_7)
   Rhea 29807, 29808; MetaNetX MNXR101054

122. L-leucine transport in via sodium symport (LEUt4rpp)
   L-Leucine [periplasm] + Sodium [periplasm] <=> L-Leucine [cytosol] + Sodium [cytosol]
   Genes: k141_78_17
   Rhea 29263, 29264; MetaNetX MNXR101056

123. L leucine reversible transport via proton symport (LEUt2r)
   H+ [extracellular space] + L-Leucine [extracellular space] => H+ [cytosol] + L-Leucine [cytosol]
   Genes: k141_78_17 or k141_84_8
   MetaNetX MNXR101055

124. Lipoate transport via proton symport (LIPOPBt)
   H+ [extracellular space] + Lipoate [extracellular space] => H+ [cytosol] + Lipoate [cytosol]
   Genes: k141_206_12

125. Laminoribiose transport via ABC-transporter (LMN2abc)
   ATP [cytosol] + H2O [cytosol] + Laminaribiose [extracellular space] => ADP [cytosol] + H+ [cytosol] + Laminaribiose [cytosol] + Phosphate [cytosol]
   Genes: k141_127_20
   MetaNetX MNXR101099

126. Tripeptide transport (LYSGLUGLYtr)
   ATP [cytosol] + H2O [cytosol] + Lysine-glutamine-glycine tripeptide [extracellular space] => ADP [cytosol] + H+ [cytosol] + Lysine-glutamine-glycine tripeptide [cytosol] + Phosphate [cytosol]
   Genes: k141_98_56

127. MALTHPabc
   ATP [cytosol] + H2O [cytosol] + Maltoheptaose [extracellular space] => ADP [cytosol] + H+ [cytosol] + Maltoheptaose [cytosol] + Phosphate [cytosol]
   Genes: k141_122_1 and k141_127_20 and k141_127_21
   MetaNetX MNXR101352

128. Maltohexaose transport via ABC system (MALTHXabc)
   ATP [cytosol] + H2O [cytosol] + Maltohexaose [extracellular space] => ADP [cytosol] + H+ [cytosol] + Maltohexaose [cytosol] + Phosphate [cytosol]
   Genes: k141_122_1 and k141_128_43 and k141_128_44 and k141_128_45
   MetaNetX MNXR101353

129. Maltotriose transport via ABC system (MALTTRabc), EC 3.6.3
   ATP [cytosol] + H2O [cytosol] + Maltotriose [extracellular space] => ADP [cytosol] + H+ [cytosol] + Maltotriose [cytosol] + Phosphate [cytosol]
   Genes: k141_127_20 or (k141_127_20 and k141_128_45) or (k141_122_1 and k141_128_43 and k141_128_44 and k141_128_45)
   MetaNetX MNXR101358

130. Maltose transport via ABC system (MALTabc), EC 3.6.3.19
   ATP [cytosol] + H2O [cytosol] + Maltose [extracellular space] => ADP [cytosol] + H+ [cytosol] + Maltose [cytosol] + Phosphate [cytosol]
   Genes: k141_122_1 or k141_127_20 or k141_30_8 or (k141_127_20 and k141_128_45) or (k141_128_43 and k141_30_9) or (k141_128_44 and k141_30_8) or (k141_122_1 and k141_127_20 and k141_127_21) or (k141_122_1 and k141_30_8 and k141_30_9) or (k141_128_43 and k141_128_44 and k141_128_45)
   Rhea 22132, 22133; MetaNetX MNXR101362

131. Maltose transport via PEP:Pyr PTS (MALTpts)
   Maltose [extracellular space] + Phosphoenolpyruvate [cytosol] => Maltose 6'-phosphate [cytosol] + Pyruvate [cytosol]
   Genes: (k141_136_53 and k141_136_54) or (k141_212_44 and k141_84_63) or (k141_136_53 and k141_136_54 and k141_212_43 and k141_98_37)
   MetaNetX MNXR101363

132. Malate HNa lactate antiporter (MALt10)
   2 H+ [extracellular space] + L-Lactate [cytosol] + L-Malate [extracellular space] + Sodium [cytosol] => 2 H+ [cytosol] + L-Lactate [extracellular space] + L-Malate [cytosol] + Sodium [extracellular space]
   Genes: k141_212_3
   MetaNetX MNXR101369

133. L malate reversible transport via proton symport (MALt2r)
   H+ [extracellular space] + L-Malate [extracellular space] => H+ [cytosol] + L-Malate [cytosol]
   Genes: k141_158_39
   MetaNetX MNXR101372

134. Namalate symporter (MALt4)
   L-Malate [extracellular space] + Sodium [extracellular space] => L-Malate [cytosol] + Sodium [cytosol]
   Genes: k141_158_39
   MetaNetX MNXR101368

135. Mannobiose transport via ABC transporter (MANBabc)
   ATP [cytosol] + H2O [cytosol] + Mannobiose (beta-1,4) [extracellular space] => ADP [cytosol] + H+ [cytosol] + Mannobiose (beta-1,4) [cytosol] + Phosphate [cytosol]
   Genes: k141_188_34 or (k141_188_34 and k141_210_45)
   MetaNetX MNXR101393

136. Mannotriose transport via ABC transporter (MANTRabc)
   ATP [cytosol] + H2O [cytosol] + Mannotriose (beta-1,4) [extracellular space] => ADP [cytosol] + H+ [cytosol] + Mannotriose (beta-1,4) [cytosol] + Phosphate [cytosol]
   Genes: k141_188_34
   MetaNetX MNXR101398

137. D-mannose transport via PEP:Pyr PTS (MANpts)
   D-Mannose [extracellular space] + Phosphoenolpyruvate [cytosol] => D-Mannose 6-phosphate [cytosol] + Pyruvate [cytosol]
   Genes: k141_206_25 or (k141_169_15 and k141_226_5) or (k141_169_15 and k141_25_4) or (k141_122_10 and k141_122_8 and k141_122_9) or (k141_122_10 and k141_122_9 and k141_182_8) or (k141_122_9 and k141_206_25 and k141_206_27) or (k141_136_53 and k141_136_54 and k141_169_15) or (k141_136_53 and k141_136_54 and k141_206_25) or (k141_136_53 and k141_136_54 and k141_206_26) or (k141_136_53 and k141_136_54 and k141_206_27) or (k141_122_10 and k141_122_9 and k141_182_7 and k141_206_24) or (k141_136_53 and k141_136_54 and k141_169_15 and k141_98_37)
   MetaNetX MNXR101401

138. Melibiose transport via ABC system (import) (MELIBabc)
   ATP [cytosol] + H2O [cytosol] + Melibiose [extracellular space] => ADP [cytosol] + H+ [cytosol] + Melibiose [cytosol] + Phosphate [cytosol]
   Genes: k141_127_20
   MetaNetX MNXR138586

139. L-Methionine S-oxide transport via ABC system (METSOX1abc)
   ATP [cytosol] + H2O [cytosol] + L-Methionine Sulfoxide [extracellular space] => ADP [cytosol] + H+ [cytosol] + L-Methionine Sulfoxide [cytosol] + Phosphate [cytosol]
   Genes: (k141_212_5 and k141_84_74) or (k141_84_74 and k141_84_75)

140. L-Methionine R-oxide transport via ABC system (METSOX2abc)
   ATP [cytosol] + H2O [cytosol] + L-methionine-R-sulfoxide [extracellular space] => ADP [cytosol] + H+ [cytosol] + L-methionine-R-sulfoxide [cytosol] + Phosphate [cytosol]
   Genes: (k141_212_5 and k141_84_74) or (k141_84_74 and k141_84_75)

141. L methionine R oxide transport via ABC system (METSRabc)
   ATP [cytosol] + H2O [cytosol] + L methionine R oxide [extracellular space] => ADP [cytosol] + H+ [cytosol] + L methionine R oxide [cytosol] + Phosphate [cytosol]
   Genes: (k141_136_35 and k141_78_26 and k141_98_64) or (k141_84_73 and k141_84_74 and k141_84_75)
   MetaNetX MNXR101487

142. L methionine S oxide transport via ABC system (METSabc)
   ATP [cytosol] + H2O [cytosol] + L Methionine S oxide [extracellular space] => ADP [cytosol] + H+ [cytosol] + L Methionine S oxide [cytosol] + Phosphate [cytosol]
   Genes: (k141_136_35 and k141_78_26 and k141_98_64) or (k141_84_73 and k141_84_74 and k141_84_75)
   MetaNetX MNXR101482

143. L-methionine transport via ABC system (METabc)
   ATP [cytosol] + H2O [cytosol] + L-Methionine [extracellular space] => ADP [cytosol] + H+ [cytosol] + L-Methionine [cytosol] + Phosphate [cytosol]
   Genes: k141_136_34 or k141_136_35 or k141_202_16 or k141_209_23 or k141_209_24 or (k141_212_5 and k141_212_6) or (k141_212_5 and k141_84_74) or (k141_212_6 and k141_212_7) or (k141_212_6 and k141_84_75) or (k141_84_74 and k141_84_75) or (k141_136_35 and k141_78_26 and k141_98_64) or (k141_212_5 and k141_212_6 and k141_212_7) or (k141_212_5 and k141_212_7 and k141_84_74) or (k141_212_6 and k141_212_7 and k141_84_75) or (k141_212_7 and k141_84_74 and k141_84_75) or (k141_84_73 and k141_84_74 and k141_84_75)
   Rhea 29779, 29780; MetaNetX MNXR101489

144. D-Mannitol 1-phosphate transport (transport mechanism unknown - evidence from biolog data) (MNL1P_Et)
   D-Mannitol 1-phosphate [extracellular space] <=> D-Mannitol 1-phosphate [cytosol]

145. Mannitol transport via PEP:Pyr PTS (MNLpts)
   D-Mannitol [extracellular space] + Phosphoenolpyruvate [cytosol] => D-Mannitol 1-phosphate [cytosol] + Pyruvate [cytosol]
   Genes: (k141_136_53 and k141_136_54) or (k141_136_53 and k141_136_54 and k141_226_6)
   MetaNetX MNXR101677

146. Methanesulfonate transport via ABC system (MSO3abc)
   ATP [cytosol] + H2O [cytosol] + Methanesulfonate [extracellular space] => ADP [cytosol] + H+ [cytosol] + Methanesulfonate [cytosol] + Phosphate [cytosol]
   Genes: k141_127_13
   MetaNetX MNXR101741

147. Potassium/sodium symport system (periplasm) (NAKt2pp)
   Potassium [periplasm] + Sodium [periplasm] => Potassium [cytosol] + Sodium [cytosol]
   Genes: k141_158_4

148. Sodium proton antiporter (H:NA is 2) (NAt3_2)
   2 H+ [extracellular space] + Sodium [cytosol] => 2 H+ [cytosol] + Sodium [extracellular space]
   Genes: (k141_128_60 and k141_212_3) or (k141_128_60 and k141_98_28)
   Rhea 29251, 29252; MetaNetX MNXR101915

149. Nitrite transport in via proton symport, reversible (NO2t2r)
   H+ [extracellular space] + Nitrite [extracellular space] => H+ [cytosol] + Nitrite [cytosol]
   Genes: k141_210_70
   MetaNetX MNXR101984

150. OXAt_1
   Oxalate [extracellular space] <=> Oxalate [cytosol]

151. L phenylalanine reversible transport via proton symport (PHEt2r)
   H+ [extracellular space] + L-Phenylalanine [extracellular space] => H+ [cytosol] + L-Phenylalanine [cytosol]
   Genes: k141_78_19
   Rhea 28923, 28924; MetaNetX MNXR102635

152. Phosphate transport via ABC system (PIabc), EC 3.6.3.27
   ATP [cytosol] + H2O [cytosol] + Phosphate [extracellular space] => ADP [cytosol] + H+ [cytosol] + 2 Phosphate [cytosol]
   Genes: k141_43_23 or k141_43_24 or k141_43_25 or k141_43_27 or (k141_43_25 and k141_43_27) or (k141_43_24 and k141_43_25 and k141_43_27) or (k141_18_9 and k141_43_24 and k141_43_25 and k141_43_27) or (k141_43_23 and k141_43_24 and k141_43_25 and k141_43_27) or (k141_18_9 and k141_43_24 and k141_43_25 and k141_43_26 and k141_43_27)
   Rhea 24440, 24441; MetaNetX MNXR102870

153. Propanoyl phosphate transport (transport mechanism unknown - evidence from biolog data) (PPAP_Et)
   Propanoyl phosphate [extracellular space] <=> Propanoyl phosphate [cytosol]

154. Diphosphate transport in via ABC system (PPIabc)
   ATP [cytosol] + H2O [cytosol] + Diphosphate [extracellular space] => ADP [cytosol] + H+ [cytosol] + Phosphate [cytosol] + Diphosphate [cytosol]
   Genes: k141_18_9 and k141_43_24 and k141_43_25 and k141_43_26 and k141_43_27
   MetaNetX MNXR103111

155. Tripeptide Opp3 transport (PROHISGLUtr)
   ATP [cytosol] + H2O [cytosol] + Proline-histidine-glutamine tripeptide [extracellular space] => ADP [cytosol] + H+ [cytosol] + Phosphate [cytosol] + Proline-histidine-glutamine tripeptide [cytosol]
   Genes: k141_209_31 and k141_209_33 and k141_209_34 and k141_209_35 and k141_209_36

156. L-proline transport via ABC system (PROabc)
   ATP [cytosol] + H2O [cytosol] + L-Proline [extracellular space] => ADP [cytosol] + H+ [cytosol] + Phosphate [cytosol] + L-Proline [cytosol]
   Genes: k141_136_34 or k141_136_35 or k141_202_16 or k141_209_23 or k141_209_24 or k141_44_8 or (k141_127_17 and k141_127_18) or (k141_127_18 and k141_82_4) or (k141_219_70 and k141_219_71)
   Rhea 29815, 29816; MetaNetX MNXR103210

157. Putrescine transport via ABC system (PTRCabc), EC 3.6.3.31
   ATP [cytosol] + H2O [cytosol] + Putrescine [extracellular space] => ADP [cytosol] + H+ [cytosol] + Phosphate [cytosol] + Putrescine [cytosol]
   Genes: k141_117_26 or k141_122_1 or k141_173_13 or k141_17_2 or (k141_117_26 and k141_117_28 and k141_117_29) or (k141_117_26 and k141_117_29 and k141_137_25) or (k141_117_26 and k141_117_27 and k141_117_28 and k141_117_29)
   Rhea 29995, 29996; MetaNetX MNXR103338

158. Agmatine/putrescine antiporter (periplasm) (AGMPTRCtpp)
   Agmatine [periplasm] + Putrescine [cytosol] <=> Agmatine [cytosol] + Putrescine [periplasm]
   Genes: k141_218_16 or k141_32_3 or k141_78_19
   MetaNetX MNXR95553

159. Riboflavin transport in via proton symport (RIBFLVt2)
   H+ [extracellular space] + Riboflavin C17H20N4O6 [extracellular space] => H+ [cytosol] + Riboflavin C17H20N4O6 [cytosol]
   Genes: k141_127_90 or (k141_127_90 and k141_210_30 and k141_210_31 and k141_210_32)
   MetaNetX MNXR104030

160. L-Rhamnose transport (transport mechanism unknown - evidence from biolog data) (RMN_Et)
   L-Rhamnose [extracellular space] <=> L-Rhamnose [cytosol]

161. L-rhamnose transport (ATP-dependent) (RMNabc)
   ATP [cytosol] + H2O [cytosol] + L-Rhamnose [extracellular space] => ADP [cytosol] + H+ [cytosol] + Phosphate [cytosol] + L-Rhamnose [cytosol]
   Genes: k141_209_34 and k141_209_36 and k141_210_41
   MetaNetX MNXR104040

162. Salicin transport via PEP:Pyr PTS (SALCpts)
   Phosphoenolpyruvate [cytosol] + Salicin [extracellular space] => Pyruvate [cytosol] + Salicin 6-phosphate [cytosol]
   Genes: (k141_136_53 and k141_136_54) or (k141_136_53 and k141_43_54) or (k141_136_53 and k141_136_54 and k141_212_34)
   MetaNetX MNXR104266

163. SALCt
   Salicylate [extracellular space] <=> Salicylate [cytosol]

164. Tripeptide transport (SERGLUGLNtr)
   ATP [cytosol] + H2O [cytosol] + Serine-glutamine-glycine tripeptide [extracellular space] => ADP [cytosol] + H+ [cytosol] + Phosphate [cytosol] + Serine-glutamine-glycine tripeptide [cytosol]
   Genes: k141_98_56 or (k141_209_31 and k141_209_33 and k141_209_34 and k141_209_35 and k141_209_36)

165. L-serine transport via ABC system (periplasm) (SERabcpp)
   ATP [cytosol] + H2O [cytosol] + L-Serine [periplasm] => ADP [cytosol] + H+ [cytosol] + Phosphate [cytosol] + L-Serine [cytosol]
   Genes: k141_137_4 and k141_137_5 and k141_137_6 and k141_137_7
   MetaNetX MNXR104351

166. L serine reversible transport via proton symport (SERt2r)
   H+ [extracellular space] + L-Serine [extracellular space] => H+ [cytosol] + L-Serine [cytosol]
   Genes: k141_218_16 or k141_78_19
   Rhea 28887, 28888; MetaNetX MNXR104352

167. Siderophore Mediated Iron Acquisition: Staphyloferrin A transport via ABC (SMIA1abc)
   ATP [cytosol] + H2O [cytosol] + Iron bound extracellular staphyloferrin B [extracellular space] => ADP [cytosol] + Fe2+ [cytosol] + H+ [cytosol] + Phosphate [cytosol] + Staphyloferrin B [cytosol]
   Genes: k141_141_6 and k141_141_8

168. STFRNBt
   Staphyloferrin B [cytosol] => Staphyloferrin B [extracellular space]
   Genes: k141_209_17

169. Siderophore Mediated Iron Acquisition: Staphyloferrin B transport via ABC (SMIA2abc)
   ATP [cytosol] + H2O [cytosol] + Iron bound extracellular staphyloferrin A [extracellular space] => ADP [cytosol] + Fe2+ [cytosol] + H+ [cytosol] + Phosphate [cytosol] + Staphyloferrin A [cytosol]
   Genes: k141_141_7 and k141_141_8 and k141_210_55

170. Siderophore Mediated Iron Acquisition: Staphyloferrin A export (SMIA1Eabc)
   ATP [cytosol] + H2O [cytosol] + Staphyloferrin A [cytosol] => ADP [cytosol] + H+ [cytosol] + Phosphate [cytosol] + Staphyloferrin A [extracellular space]
   Genes: k141_141_6 and k141_141_8

171. Sulfate transport in via proton symport (SO4t2)
   H+ [extracellular space] + Sulfate [extracellular space] => H+ [cytosol] + Sulfate [cytosol]
   Genes: k141_206_17
   Rhea 28574, 28575; MetaNetX MNXR104466

172. Spermidine transport via ABC system (SPMDabc), EC 3.6.3.31
   ATP [cytosol] + H2O [cytosol] + Spermidine [extracellular space] => ADP [cytosol] + H+ [cytosol] + Phosphate [cytosol] + Spermidine [cytosol]
   Genes: k141_117_26 or k141_117_28 or (k141_117_26 and k141_117_28 and k141_117_29) or (k141_117_26 and k141_117_29 and k141_137_25) or (k141_117_26 and k141_117_27 and k141_117_28 and k141_117_29)
   Rhea 29999, 30000; MetaNetX MNXR104494

173. Sucrose ABC transporter (periplasm) (SUCRabcpp_syn)
   ATP [cytosol] + H2O [cytosol] + Sucrose [periplasm] => ADP [cytosol] + H+ [cytosol] + Phosphate [cytosol] + Sucrose [cytosol]
   Genes: k141_122_1 and k141_127_20
   MetaNetX MNXR104639

174. Sucrose transport via PEP:Pyr PTS (SUCpts)
   Phosphoenolpyruvate [cytosol] + Sucrose [extracellular space] => Pyruvate [cytosol] + Sucrose 6-phosphate [cytosol]
   Genes: k141_78_9 or (k141_136_53 and k141_136_54) or (k141_136_53 and k141_136_54 and k141_142_8) or (k141_136_53 and k141_136_54 and k141_78_9)
   MetaNetX MNXR104643

175. Sulfate transport via ABC system (SULabc), EC 3.6.3.25
   ATP [cytosol] + H2O [cytosol] + Sulfate [extracellular space] => ADP [cytosol] + H+ [cytosol] + Phosphate [cytosol] + Sulfate [cytosol]
   Genes: k141_127_9 or k141_158_26 or k141_173_13 or k141_210_31 or (k141_127_65 and k141_137_25)
   Rhea 10192, 10193; MetaNetX MNXR104655

176. Sulfur diffusion (St)
   Sulfur [extracellular space] <=> Sulfur [cytosol]
   Genes: none (spontaneous)
   MetaNetX MNXR138845

177. Taurine transport via ABC system (TAURabc), EC 3.6.3.36
   ATP [cytosol] + H2O [cytosol] + Taurine [extracellular space] => ADP [cytosol] + H+ [cytosol] + Phosphate [cytosol] + Taurine [cytosol]
   Genes: k141_127_13 or k141_37_8
   Rhea 14613, 14614; MetaNetX MNXR104732

178. Thymidine transport in via proton symport (THMDt2)
   H+ [extracellular space] + Thymidine [extracellular space] => H+ [cytosol] + Thymidine [cytosol]
   Genes: k141_128_32
   Rhea 29955, 29956; MetaNetX MNXR104818

179. Thiamine transport via ABC system (THMabc)
   ATP [cytosol] + H2O [cytosol] + Thiamin [extracellular space] => ADP [cytosol] + H+ [cytosol] + Phosphate [cytosol] + Thiamin [cytosol]
   Genes: k141_196_22 or (k141_196_22 and k141_196_23)
   MetaNetX MNXR138862

180. L threonine reversible transport via proton symport (THRt2r)
   H+ [extracellular space] + L-Threonine [extracellular space] => H+ [cytosol] + L-Threonine [cytosol]
   Genes: k141_78_19
   Rhea 28883, 28884; MetaNetX MNXR104850

181. Trehalose  transport via ABC system (TREabc)
   ATP [cytosol] + H2O [cytosol] + Trehalose [extracellular space] => ADP [cytosol] + H+ [cytosol] + Phosphate [cytosol] + Trehalose [cytosol]
   Genes: (k141_127_20 and k141_128_45) or (k141_122_1 and k141_127_20 and k141_127_21)
   MetaNetX MNXR104930

182. Trehalose transport via PEP:Pyr PTS (TREpts), EC 2.7.1.69
   Phosphoenolpyruvate [cytosol] + Trehalose [extracellular space] => Pyruvate [cytosol] + Alpha,alpha'-Trehalose 6-phosphate [cytosol]
   Genes: k141_84_63 or (k141_136_53 and k141_136_54 and k141_144_90) or (k141_136_53 and k141_136_54 and k141_78_9)
   MetaNetX MNXR104931

183. L tryptophan reversible transport via proton symport (TRPt2r)
   H+ [extracellular space] + L-Tryptophan [extracellular space] => H+ [cytosol] + L-Tryptophan [cytosol]
   Genes: k141_78_19
   Rhea 28879, 28880; MetaNetX MNXR104950

184. Thiosulfate transport via ABC system (TSULabc), EC 3.6.3.25
   ATP [cytosol] + H2O [cytosol] + Thiosulfate [extracellular space] => ADP [cytosol] + H+ [cytosol] + Phosphate [cytosol] + Thiosulfate [cytosol]
   Genes: k141_127_9 or k141_173_13 or k141_210_31
   Rhea 29871, 29872; MetaNetX MNXR104964

185. Tetracyline/H+ Antiport (TTRCYCtm)
   H+ [extracellular space] + Tetracycline [cytosol] => H+ [cytosol] + Tetracycline [extracellular space]
   Genes: k141_73_2

186. L tyrosine reversible transport via proton symport (TYRt2r)
   H+ [extracellular space] + L-Tyrosine [extracellular space] => H+ [cytosol] + L-Tyrosine [cytosol]
   Genes: k141_78_19
   Rhea 28875, 28876; MetaNetX MNXR105003

187. Urate permease (URATEt_1)
   H+ [extracellular space] + Urate [extracellular space] => H+ [cytosol] + Urate [cytosol]
   Genes: k141_144_75
   MetaNetX MNXR105146

188. Uracil transport in via proton symport (URAt2)
   H+ [extracellular space] + Uracil [extracellular space] => H+ [cytosol] + Uracil [cytosol]
   Genes: k141_144_75 or k141_29_12
   Rhea 29239, 29240; MetaNetX MNXR105148

189. L-valine transport via ABC system (VALabc)
   ATP [cytosol] + H2O [cytosol] + L-Valine [extracellular space] => ADP [cytosol] + H+ [cytosol] + Phosphate [cytosol] + L-Valine [cytosol]
   Genes: k141_136_34 or k141_136_35 or k141_202_16 or k141_209_23 or k141_209_24 or (k141_137_4 and k141_137_5 and k141_137_6 and k141_137_7)
   Rhea 29803, 29804; MetaNetX MNXR105187

190. L valine reversible transport via proton symport (VALt2r)
   H+ [extracellular space] + L-Valine [extracellular space] => H+ [cytosol] + L-Valine [cytosol]
   Genes: k141_78_17 or k141_84_8
   MetaNetX MNXR105188

191. Xanthine transport in via proton symport (XANt2)
   H+ [extracellular space] + Xanthine [extracellular space] => H+ [cytosol] + Xanthine [cytosol]
   Genes: k141_144_75 or k141_29_12
   Rhea 29663, 29664; MetaNetX MNXR105227

192. Xylotriose ABC transport (XYL3abc)
   ATP [cytosol] + H2O [cytosol] + Xylotriose [extracellular space] => ADP [cytosol] + H+ [cytosol] + Phosphate [cytosol] + Xylotriose [cytosol]
   Genes: k141_127_9
   MetaNetX MNXR105250

193. Oligo-xylan ABC transport (XYLANabc)
   ATP [cytosol] + H2O [cytosol] + Xylan (4 backbone units, 1 glcur side chain) [extracellular space] => ADP [cytosol] + H+ [cytosol] + Phosphate [cytosol] + Xylan (4 backbone units, 1 glcur side chain) [cytosol]
   Genes: k141_127_9 or (k141_209_35 and k141_209_36 and k141_210_43 and k141_210_44)
   MetaNetX MNXR105251

194. Xylobiose ABC transport (XYLBabc)
   ATP [cytosol] + H2O [cytosol] + Xylobiose [extracellular space] => ADP [cytosol] + H+ [cytosol] + Phosphate [cytosol] + Xylobiose [cytosol]
   Genes: k141_127_9
   MetaNetX MNXR105252

195. D-xylose transport via ABC system (XYLabc)
   ATP [cytosol] + H2O [cytosol] + D-Xylose [extracellular space] => ADP [cytosol] + H+ [cytosol] + Phosphate [cytosol] + D-Xylose [cytosol]
   Genes: k141_127_9 or (k141_173_12 and k141_226_19) or (k141_209_35 and k141_209_36 and k141_210_43 and k141_210_44)
   Rhea 29899, 29900; MetaNetX MNXR105268

196. D-xylose transport in via proton symport (XYLt2)
   H+ [extracellular space] + D-Xylose [extracellular space] => H+ [cytosol] + D-Xylose [cytosol]
   Genes: k141_30_9
   Rhea 28959, 28960; MetaNetX MNXR105271

197. Zinc transport via ABC system (ZNabc), EC 3.6.3.5
   ATP [cytosol] + H2O [cytosol] + Zinc [extracellular space] => ADP [cytosol] + H+ [cytosol] + Phosphate [cytosol] + Zinc [cytosol]
   Genes: k141_18_25 or k141_218_15 or k141_28_11 or (k141_218_14 and k141_218_15) or (k141_218_15 and k141_61_18) or (k141_61_17 and k141_61_18) or (k141_61_16 and k141_61_17 and k141_61_18)
   Rhea 29795, 29796; MetaNetX MNXR105281

198. Facilitated diffusion (r0963)
   Folate [extracellular space] => Folate [cytosol]
   Genes: k141_210_30 and k141_210_31 and k141_210_32
   MetaNetX MNXR105408

199. Acetoin transport via ABC system (ACTNabc)
   R Acetoin [extracellular space] + ATP [cytosol] + H2O [cytosol] => R Acetoin [cytosol] + ADP [cytosol] + H+ [cytosol] + Phosphate [cytosol]
   Genes: k141_140_18 or (k141_127_9 and k141_140_23 and k141_195_9)
   MetaNetX MNXR95424

200. Acetoin efflux  via ABC system (ACTNabc1)
   R Acetoin [cytosol] + ATP [cytosol] + H2O [cytosol] => R Acetoin [extracellular space] + ADP [cytosol] + H+ [cytosol] + Phosphate [cytosol]
   Genes: k141_127_9 and k141_140_23 and k141_195_9
   MetaNetX MNXR95425

201. Choline transport via ABC system (CHLabc)
   ATP [cytosol] + Choline [extracellular space] + H2O [cytosol] => ADP [cytosol] + Choline [cytosol] + H+ [cytosol] + Phosphate [cytosol]
   Genes: (k141_127_17 and k141_127_18) or (k141_127_18 and k141_82_4) or (k141_82_1 and k141_82_2 and k141_82_3 and k141_82_4)
   Rhea 38715, 38716; MetaNetX MNXR96691

202. T00114b (CHLabc_rev)
   ATP [cytosol] + Choline [cytosol] + H2O [cytosol] => ADP [cytosol] + Choline [extracellular space] + H+ [cytosol] + Phosphate [cytosol]
   Genes: k141_127_18 and k141_82_4

203. Copper transport via ABC system (Cuabc), EC 3.6.3.4
   ATP [cytosol] + Copper [extracellular space] + H2O [cytosol] => ADP [cytosol] + Copper [cytosol] + H+ [cytosol] + Phosphate [cytosol]
   Genes: k141_114_14 or k141_18_20
   Rhea 10376, 10377; MetaNetX MNXR96952

204. Copper export via ATPase (Cut1), EC 3.6.3.4
   ATP [cytosol] + Copper [cytosol] + H2O [cytosol] => ADP [cytosol] + Copper [extracellular space] + H+ [cytosol] + Phosphate [cytosol]
   Genes: k141_18_19 or k141_18_20 or (k141_18_19 and k141_18_20)
   Rhea 10376, 10377; MetaNetX MNXR96950

205. D-methionine transport via ABC system (METDabc)
   ATP [cytosol] + H2O [cytosol] + D-Methionine [extracellular space] => ADP [cytosol] + H+ [cytosol] + D-Methionine [cytosol] + Phosphate [cytosol]
   Genes: (k141_212_6 and k141_212_7) or (k141_136_35 and k141_78_26 and k141_98_64) or (k141_212_5 and k141_212_6 and k141_212_7) or (k141_84_73 and k141_84_74 and k141_84_75)
   Rhea 29767, 29768; MetaNetX MNXR101472

206. Methionine antiporter (METte)
   H+ [extracellular space] + D-Methionine [cytosol] => H+ [cytosol] + D-Methionine [extracellular space]
   Genes: k141_212_3

207. Molybdate transport via ABC system (MOBDabc), EC 3.6.3.29
   ATP [cytosol] + H2O [cytosol] + Molybdate [extracellular space] => ADP [cytosol] + H+ [cytosol] + Molybdate [cytosol] + Phosphate [cytosol]
   Genes: k141_127_9 or k141_173_13 or k141_212_22 or k141_81_16
   Rhea 22020, 22021; MetaNetX MNXR101689

208. T06232b (MOBDabc_rev), EC 3.6.3.29
   ATP [cytosol] + H2O [cytosol] + Molybdate [cytosol] => ADP [cytosol] + H+ [cytosol] + Molybdate [extracellular space] + Phosphate [cytosol]
   Genes: k141_81_16

209. D-ribose transport via ABC system (RIBabc), EC 3.6.3.17
   ATP [cytosol] + H2O [cytosol] + D-Ribose [extracellular space] => ADP [cytosol] + H+ [cytosol] + Phosphate [cytosol] + D-Ribose [cytosol]
   Genes: k141_226_19 or k141_30_8 or (k141_122_1 and k141_127_20 and k141_127_21) or (k141_122_1 and k141_30_8 and k141_30_9) or (k141_226_19 and k141_226_24 and k141_84_32) or (k141_226_19 and k141_30_10 and k141_84_32)
   Rhea 29903, 29904; MetaNetX MNXR104034

210. D ribose transport out via ABC system (RIBabc1)
   ATP [cytosol] + H2O [cytosol] + D-Ribose [cytosol] => ADP [cytosol] + H+ [cytosol] + Phosphate [cytosol] + D-Ribose [extracellular space]
   Genes: k141_84_32 or k141_84_33 or (k141_226_19 and k141_30_10 and k141_84_32)
   Rhea 29903, 29904; MetaNetX MNXR104035